Arginine biosynthesis - Actinomyces sp. HMT897
KEGG pathway acth00220
Organism: Actinomyces sp. HMT897 (Prokaryotes > Bacteria > Actinomycetota > Actinomyces)
Derived from the reference map by orthology, which does not show that the pathway is active here.
Only part of this genome's gene assignments is listed here.
Class: Metabolism > Amino acid metabolism

## Arginine biosynthesis, ornithine => arginine (module M00844, complete in this genome)
1) Carbamoyl phosphate + L-Ornithine => L-Citrulline. Carbamoyl phosphate + L-Ornithine <=> Orthophosphate + L-Citrulline (R01398, EC 2.1.3.3). Catalysed by ornithine carbamoyltransferase: argF (JJJ15_04765).
2) L-Citrulline + L-Aspartate => N-(L-Arginino)succinate. ATP + L-Citrulline + L-Aspartate <=> AMP + Diphosphate + N-(L-Arginino)succinate (R01954, EC 6.3.4.5). Catalysed by argininosuccinate synthase: JJJ15_12535.
3) N-(L-Arginino)succinate => L-Arginine + Fumarate. N-(L-Arginino)succinate <=> Fumarate + L-Arginine (R01086, EC 4.3.2.1). Catalysed by argininosuccinate lyase: argH (JJJ15_12555).

## Ornithine-ammonia cycle (module M00978, partly present)
1) Ammonia => L-Glutamine. ATP + L-Glutamate + Ammonia <=> ADP + Orthophosphate + L-Glutamine (R00253, EC 6.3.1.2). Catalysed by glutamine synthetase: glnA (JJJ15_01440), glnA (JJJ15_01470), JJJ15_05980.
2) L-Glutamine => Carbamoyl phosphate. 2 ATP + L-Glutamine + HCO3- + H2O <=> 2 ADP + Orthophosphate + L-Glutamate + Carbamoyl phosphate (R00575, EC 6.3.5.5). Catalysed by carbamoyl-phosphate synthase large subunit: carB (JJJ15_00945); carbamoyl-phosphate synthase small subunit: carA (JJJ15_00950).
3) Carbamoyl phosphate => L-Citrulline. Reaction R01398 (argF), as in step 1 of module M00844.
4) L-Citrulline => N-(L-Arginino)succinate. Reaction R01954 (JJJ15_12535), as in step 2 of module M00844.
5) N-(L-Arginino)succinate => L-Arginine. Reaction R01086 (argH), as in step 3 of module M00844.
6) L-Arginine => CO2 + Ammonia. Reaction R13308.

## Ornithine biosynthesis, glutamate => ornithine (module M00028, partly present)
1) L-Glutamate => N-Acetyl-L-glutamate. Acetyl-CoA + L-Glutamate <=> CoA + N-Acetyl-L-glutamate (R00259, EC 2.3.1.1). Catalysed by glutamate N-acetyltransferase / amino-acid N-acetyltransferase: argJ (JJJ15_12515).
2) N-Acetyl-L-glutamate => N-Acetyl-L-glutamate 5-phosphate. ATP + N-Acetyl-L-glutamate <=> ADP + N-Acetyl-L-glutamate 5-phosphate (R02649, EC 2.7.2.8). Catalysed by acetylglutamate kinase: argB (JJJ15_12520).
3) N-Acetyl-L-glutamate 5-phosphate => N-Acetyl-L-glutamate 5-semialdehyde. Reaction R03443.
4) N-Acetyl-L-glutamate 5-semialdehyde => N-Acetylornithine. N-Acetylornithine + 2-Oxoglutarate <=> N-Acetyl-L-glutamate 5-semialdehyde + L-Glutamate (R02283, EC 2.6.1.11). Catalysed by acetylornithine/N-succinyldiaminopimelate aminotransferase: JJJ15_12525.
5) N-Acetylornithine <=> L-Ornithine. N-Acetylornithine + L-Glutamate <=> L-Ornithine + N-Acetyl-L-glutamate (R02282, EC 2.3.1.35). Catalysed by glutamate N-acetyltransferase / amino-acid N-acetyltransferase: argJ.

## Further reactions
- Ammonia <=> Carbamoyl phosphate. ATP + Ammonia + HCO3- <=> ADP + Carbamoyl phosphate + H2O (R00150, EC 2.7.2.2). Catalysed by carbamate kinase: JJJ15_02680.
- L-Glutamate <=> Ammonia. L-Glutamate + NADP+ + H2O <=> 2-Oxoglutarate + Ammonia + NADPH + H+ (R00248, EC 1.4.1.4). Catalysed by glutamate dehydrogenase (NADP+): gdhA (JJJ15_09095).
- L-Arginine <=> L-Citrulline. L-Arginine + H2O <=> L-Citrulline + Ammonia (R00552, EC 3.5.3.6). Catalysed by arginine deiminase: JJJ15_04770.
- L-Glutamine => Ammonia. L-Glutamine + H2O <=> L-Glutamate + Ammonia (R00256, EC 3.5.1.2, 6.3.5.5). Catalysed by carbamoyl-phosphate synthase large subunit: carB; carbamoyl-phosphate synthase small subunit: carA; phosphoribosylformylglycinamidine synthase subunit PurQ / glutaminase: purQ (JJJ15_09005).
- 2-Oxoglutarate => L-Glutamate. L-Aspartate + 2-Oxoglutarate <=> Oxaloacetate + L-Glutamate (R00355, EC 2.6.1.1). Catalysed by aspartate aminotransferase: JJJ15_04730.

## Modules complete in this genome
- Arginine biosynthesis, ornithine => arginine (M00844)
